ModelinRefCondition_pgp181_9_c (bgoli/cbmpy-dev): genome-scale metabolic model of an organism or community that the file does not name
File ModelinRefCondition_pgp181_9_c.xml in the GitHub repository bgoli/cbmpy-dev.
Model "FAMESynFBAModel_5a03c09ddb57799ed03435916b9114e0" (cbmpy_fbc_model) generated with CBMPy (0.7.3.346) on Sun, 09 Oct 2016 21:55:47.

The model has 905 reactions, 817 metabolites and 0 genes. Metabolites by compartment: cytosol 696, periplasm 59, extracellular space 52, thylakoid lumen 10.
The model file names no subsystems; reactions are grouped by the subsystem or pathway that their identifiers have in BiGG, VMH, KEGG or MetaCyc, so a group may be only a fragment of its pathway.

Subsystems (reactions, genes):
- Cell Envelope Biosynthesis: 70, 0
- Cofactor and Prosthetic Group Biosynthesis: 67, 0
- Exchange and demand reactions: 61, 0
- Reactions with no subsystem: 47, 0
- Transport, Outer Membrane Porin: 44, 0
- Nucleotide Salvage Pathway: 40, 0
- Transport: 35, 0
- Arginine and proline metabolism: 34, 0
- Fatty acid biosynthesis: 30, 0
- Glycerophospholipid metabolism: 24, 0
- Transport, Inner Membrane: 23, 0
- Galactolipids metabolism: 23, 0
- Glycolysis / Gluconeogenesis: 22, 0
- Alternate Carbon Metabolism: 19, 0
- Tyrosine, Tryptophan, and Phenylalanine Metabolism: 19, 0
- tRNA charging: 19, 0
- Porphyrin and chlorophyll metabolism: 19, 0
- Purine and Pyrimidine Biosynthesis: 17, 0
- Oxidative Phosphorylation: 16, 0
- Valine, leucine, and isoleucine metabolism: 14, 0
- Carotenoid biosynthesis: 13, 0
- Pentose phosphate pathway: 12, 0
- Folate Metabolism: 12, 0
- Photosynthesis: 11, 0
- Inorganic Ion Transport and Metabolism: 11, 0
- Sulfolipid Biosynthesis: 10, 0
- Histidine metabolism: 10, 0
- Threonine and Lysine Metabolism: 10, 0
- Citric Acid Cycle: 7, 0
- Ubiquinone and other pterpenoids biosynthesis: 7, 0
- Alanine and Aspartate Metabolism: 6, 0
- Cysteine Metabolism: 6, 0
- Glutamate metabolism: 6, 0
- Lipopolysaccharide Biosynthesis / Recycling: 5, 0
- Pyruvate metabolism: 5, 0
- Glyoxylate and dicarboxylate metabolism: 5, 0
- Nitrogen metabolism: 5, 0
- Methionine Metabolism: 5, 0
- Vitamins and Cofactor Biosynthesis: 4, 0
- Riboflavin metabolism: 3, 0
- Starch and sucrose metabolism: 3, 0
- Fructose and mannose metabolism: 3, 0
- Terpenoid backbone biosynthesis: 3, 0
- Methylglyoxal Metabolism: 3, 0
- Anaplerotic Reactions: 3, 0
- Membrane Lipid Metabolism: 3, 0
- Peptidoglycan biosynthesis: 2, 0
- Vitamin B6 metabolism: 2, 0
- Butanoate metabolism: 2, 0
- Glyoxylate Metabolism: 2, 0
- Cofactor biosynthesis: Vitamin B12: 2, 0
- Heme Degradation: 2, 0
- PHB byosynthesis: 2, 0
- Nucleotides: 2, 0
- cyanophycin metabolism: 2, 0
- Central Metabolism: 2, 0
- Steroid biosynthesis: 2, 0
- Purine metabolism: 2, 0
- NAD Metabolism: 2, 0
- Pyrimidine metabolism: 2, 0
- Gluconeogenesis: 2, 0
- Glycine, serine, alanine, and threonine metabolism: 2, 0
- Polyprenyl Metabolism: 2, 0
- Glycogen and sucrose metabolism: 2, 0
- Tyrosine metabolism: 2, 0
- Folate biosynthesis: 2, 0
- Galactose metabolism: 2, 0
- Glutathione metabolism: 2, 0
- Glycine and Serine Metabolism: 2, 0
- Purine synthesis: 2, 0
- Transport: Thylakoid Membrane: 2, 0
- Nucleotide Metabolism: 1, 0
- Tetrahydrobiopterin: 1, 0
- ROS Detoxification: 1, 0
- Respiration: 1, 0
- Carbon fixation: 1, 0
- TCA cycle: 1, 0
- Amino Acid Metabolism: 1, 0
- Sulfur Cysteine and methionine metabolism: 1, 0
- Sterol Metabolism: 1, 0
- beta-Alanine metabolism: 1, 0
- Pyridoxine Metabolism: 1, 0
- Hydrogen production: 1, 0
- Phenylalanine metabolism: 1, 0
- Transport, Outer Membrane: 1, 0
- Cholesterol metabolism: 1, 0
- Thiamin Biosynthesis: 1, 0
- Thiamine metabolism: 1, 0
- CoA Biosynthesis: 1, 0
- Transport, extracellular: 1, 0
- Urea cycle/amino group metabolism: 1, 0
- Calvin cycle/Pentose phosphate pathway: 1, 0
- Biomass and maintenance functions: 1, 0
- IMP Biosynthesis: 1, 0
- Transport, ABC system: 1, 0
- Vitamin B12 metabolism: 1, 0
- COA SYNTHESIS: 1, 0
- Tryptophan metabolism: 1, 0
- Peptidoglycan Metabolism: 1, 0
- Cofactor and Prosthetic Group Biosynthesis, Porphyrin and Chlorophyll Metabolism: 1, 0
- Heme synthesis: 1, 0
- Inositol phosphate metabolism: 1, 0
- Terpenoid Biosynthesis: 1, 0
- Phenylalanine, tyrosine and tryptophan biosynthesis: 1, 0
- Glycerolipid metabolism: 1, 0
- Phylloquinone biosynthesis: 1, 0
- Glycine, serine and threonine metabolism: 1, 0
- Methionine and cysteine metabolism: 1, 0
- UREA CYCLE: 1, 0
- Photorespiration/Glyoxylate Degredation: 1, 0
- Aminosugar metabolism: 1, 0
- Carbohydrate Metabolism: 1, 0

Biomass reaction BiomassLipid: 0.13211 Digalactosyl-diacylglycerol(n-C16) + 0.009757 Digalactosyl-diacylglycerol(n-C16_1) + 0.00226 Digalactosyl-diacylglycerol(n-C18_0) + 0.002953 Digalactosyl-diacylglycerol(n-C18_1) + 0.002953 Digalactosyl-diacylglycerol(n-C18_1) + 0.033727 Digalactosyl-diacylglycerol(n-C18_2) + 0.073361 Digalactosyl-diacylglycerol(n-C18_3) + 0.000963 Digalactosyl-diacylglycerol(n-C18_3) + 0.00398 Digalactosyl-diacylglycerol(n-C18_4) + 0.192938 1,2-Diacyl-3-beta-D-galactosyl-sn-glycerol (n-C16) + 0.01123 1,2-Diacyl-3-beta-D-galactosyl-sn-glycerol (n-C16_1) + 0.000497 1,2-Diacyl-3-beta-D-galactosyl-sn-glycerol (n-C18_0) + 0.004602 1,2-Diacyl-3-beta-D-galactosyl-sn-glycerol (n-C18_1) + 0.004602 1,2-Diacyl-3-beta-D-galactosyl-sn-glycerol (n-C18_1) + 0.061434 1,2-Diacyl-3-beta-D-galactosyl-sn-glycerol (n-C18_2) + 0.091587 1,2-Diacyl-3-beta-D-galactosyl-sn-glycerol (n-C18_3) + 0.00046 1,2-Diacyl-3-beta-D-galactosyl-sn-glycerol (n-C18_3) + 0.002761 1,2-Diacyl-3-beta-D-galactosyl-sn-glycerol (n-C18_4) + 0.05087 Phosphatidylglycerol (dihexadecanoyl, n-C16_0) + 0.000867 Phosphatidylglycerol (dihexadec-9-enoyl, n-C16_1) + 0.001744 Phosphatidylglycerol (dioctadecanoyl, n-C18_0) + 0.003246 Phosphatidylglycerol (dioctadec-9-enoyl, n-C18_1) + 0.003246 Phosphatidylglycerol (dioctadec-enoyl, n-C18_1) + 0.032967 Phosphatidylglycerol (dioctadec-9-12-dienoyl, n-C18_2) + 6e-06 Phosphatidylglycerol (dioctadec-6-9-12-trienoyl, n-C18_3) + 0.008236 Phosphatidylglycerol (dioctadec-9-12-15-trienoyl, n-C18_3) + 6e-06 Phosphatidylglycerol (dioctadec-6-9-12-15-tetraenoyl, n-C18_4) + 0.151958 Sulfoquinovosyldiacylglycerol (n-C16_0) + 0.017555 Sulfoquinovosyldiacylglycerol (n-C16_1) + 0.003336 Sulfoquinovosyldiacylglycerol (n-C18_0) + 0.01952 Sulfoquinovosyldiacylglycerol (n-C18_1) + 0.01952 Sulfoquinovosyldiacylglycerol (n-C18_1) + 0.051887 Sulfoquinovosyldiacylglycerol (n-C18_2) + 0.001606 Sulfoquinovosyldiacylglycerol (n-C18_3) + 0.002224 Sulfoquinovosyldiacylglycerol (n-C18_3) + 6e-06 Sulfoquinovosyldiacylglycerol (n-C18_4) => Biomass Lipid

Biomass reaction BiomassProtein: 0.0849442 L-Alanine + 0.050423 L-Arginine + 0.0405602 L-Asparagine + 0.050323 L-Aspartate + 0.00996374 L-Cysteine + 0.0556556 L-Glutamine + 0.0605881 L-Glutamate + 0.0738726 Glycine + 0.018619 L-Histidine + 0.0628011 L-Isoleucine + 0.114131 L-Leucine + 0.0418688 L-Lysine + 0.0196255 L-Methionine + 0.040158 L-Phenylalanine + 0.0513274 L-Proline + 0.0580707 L-Serine + 0.0549512 L-Threonine + 0.0154991 L-Tryptophan + 0.0291865 L-Tyrosine + 0.0674315 L-Valine + 4.32 ATP + 4.32 H2O => 4.32 ADP + 4.32 Phosphate + 4.32 H+ + Biomass Protein